One subsystem of 59750.5 (emmamglass/ProbioticsAndWomensHealth), a genome-scale metabolic model of Mycolicibacterium wolinskyi: 6 reactions and 1 gene.
The model file names no subsystems; reactions are grouped by the subsystem or pathway that their identifiers have in BiGG, VMH, KEGG or MetaCyc, so a group may be only a fragment of its pathway.
The model names genes by KEGG entries, such as mft:XA26_23660. These are probably homologs, not this organism's own genes.

1. 2-(2'-methylthio)ethylmalate hydroxymutase, EC 5.4.4.-
   2-(2'-Methylthio)ethylmalate ⇌ 3-(2'-Methylthio)ethylmalate  (cytosol)
   Genes: mft:XA26_23660

2. 2-(3'-methylthio)heptylmalate hydroxymutase, EC 5.4.4.-
   2-(7'-Methylthio)heptylmalate ⇌ 3-(7'-Methylthio)heptylmalate  (cytosol)
   Genes: mft:XA26_23660

3. 2-(3'-methylthio)butylmalate hydroxymutase, EC 5.4.4.-
   2-(4'-Methylthio)butylmalate ⇌ 3-(4'-Methylthio)butylmalate  (cytosol)
   Genes: mft:XA26_23660

4. 2-(3'-methylthio)pentylmalate hydroxymutase, EC 5.4.4.-
   2-(5'-Methylthio)pentylmalate ⇌ 3-(5'-Methylthio)pentylmalate  (cytosol)
   Genes: mft:XA26_23660

5. 2-(3'-methylthio)hexylmalate hydroxymutase, EC 5.4.4.-
   2-(6'-Methylthio)hexylmalate ⇌ 3-(6'-Methylthio)hexylmalate  (cytosol)
   Genes: mft:XA26_23660

6. 2-(3'-methylthio)propylmalate hydroxymutase, EC 5.4.4.-
   2-(3'-Methylthio)propylmalate ⇌ 3-(3'-Methylthio)propylmalate  (cytosol)
   Genes: mft:XA26_23660

Subsystem: Glucosinolate biosynthesis